376_genome (pavan-kumar-s/community_modelling): thiazole component of thiamine diphosphate biosynthesis II
Organism: an organism or community that the file does not name
4 reactions and 4 genes.

reaction | equation | compartment | EC | gene rule | PMID
1-Deoxy-D-xylulose-5-phosphate pyruvate-lyase (carboxylating) | Pyruvate + H+ + Glyceraldehyde3-phosphate → CO2 + 1-deoxy-D-xylulose5-phosphate | cytosol | 2.2.1.7, 4.1.3.37 | NODE_1_1939250_1937358 or NODE_6_283679_281958 | -
thiazole synthase | 1-deoxy-D-xylulose5-phosphate + C-terminal Gly-NH-CH(2)-C(O)SH residue + Iminoglycine → 2 H2O + (2R,5Z)-4-methyl-5-[2-(phosphonatooxy)ethylidene]-2,5-dihydro-1,3-thiazole-2-carboxylate + C-terminal Gly-Gly residue | cytosol | 2.8.1.10 | NODE_3_334203_334970 | -
RXN-9787 | L-Cysteine + a [ThiI sulfur-carrier protein]-L-cysteine → L-Alanine + a ThiI persulfide | cytosol | 2.8.1.7 | NODE_1_912830_914032 | -
RXN-9788 | 2 Reducedferredoxin + a ThiI persulfide + Adenylated-ThiS-Proteins → AMP + 2 Oxidizedferredoxin + a [ThiI sulfur-carrier protein]-L-cysteine + C-terminal Gly-NH-CH(2)-C(O)SH residue | cytosol | 2.8.1.7 | NODE_1_912830_914032 | -

Genes: NODE_1_1939250_1937358, NODE_6_283679_281958, NODE_1_912830_914032, NODE_3_334203_334970